Glutathione metabolism - Lactiplantibacillus plantarum 16
KEGG pathway lpz00480
Organism: Lactiplantibacillus plantarum 16 (Prokaryotes > Bacteria > Bacilli > Lactiplantibacillus)
Derived from the reference map by orthology, which does not show that the pathway is active here.
Class: Metabolism > Metabolism of other amino acids

Glutathione biosynthesis, glutamate => glutathione (module M00118, partly present)
Step 1: L-Glutamate => gamma-L-Glutamyl-L-cysteine. ATP + L-Glutamate + L-Cysteine <=> ADP + Orthophosphate + gamma-L-Glutamyl-L-cysteine (R00894, EC 6.3.2.2). Catalysed by glutamate---cysteine ligase: Lp16_1827, Lp16_1837.
Step 2: gamma-L-Glutamyl-L-cysteine => Glutathione. ATP + gamma-L-Glutamyl-L-cysteine + Glycine <=> ADP + Orthophosphate + Glutathione (R00497, EC 6.3.2.3). Catalysed by glutamate---cysteine ligase / glutathione synthase: Lp16_1837.

Further reactions
NADPH + Glutathione disulfide => NADP+ + Glutathione. 2 Glutathione + NADP+ <=> Glutathione disulfide + NADPH + H+ (R00115, EC 1.8.1.7). Catalysed by glutathione reductase (NADPH): Lp16_0967, Lp16_0328, Lp16_1411, Lp16_2572.
Glutathione => Glutathione disulfide. Hydrogen peroxide + 2 Glutathione <=> Glutathione disulfide + 2 H2O (R00274, EC 1.11.1.9). Catalysed by glutathione peroxidase: Lp16_0201.
Cys-Gly => Glycine + L-Cysteine. Cys-Gly + H2O <=> L-Cysteine + Glycine (R00899, EC 3.4.11.2). Catalysed by aminopeptidase N: Lp16_0757.
R-S-Cysteinylglycine => S-Substituted L-cysteine + Glycine. R-S-Cysteinylglycine + H2O <=> S-Substituted L-cysteine + Glycine (R04951, EC 3.4.11.2). Catalysed by aminopeptidase N: Lp16_0757.
NADP+ => NADPH. 6-Phospho-D-gluconate + NADP+ <=> D-Ribulose 5-phosphate + CO2 + NADPH + H+ (R01528, EC 1.1.1.44). Catalysed by 6-phosphogluconate dehydrogenase: Lp16_0966, Lp16_1167.
NADP+ => NADPH. beta-D-Glucose 6-phosphate + NADP+ <=> D-Glucono-1,5-lactone 6-phosphate + NADPH + H+ (R02736, EC 1.1.1.363, 1.1.1.49). Catalysed by glucose-6-phosphate 1-dehydrogenase: Lp16_2110.
